One subsystem of BiGGr 562_60468, a genome-scale metabolic model of Escherichia coli (genome 562.60468): 128 reactions and 84 genes.
The model file names no subsystems; reactions are grouped by the subsystem or pathway that their identifiers have in BiGG, VMH, KEGG or MetaCyc, so a group may be only a fragment of its pathway.

reaction | equation | compartment | EC | gene rule | PMID
Ap5A hydrolase | P(1),P(5)-bis(5'-adenosyl) pentaphosphate(5-) + H2O => ADP(3-) + ATP(4-) + 2 hydron | cytosol | 3.6.1.61 | EJMNANGC_00046 | -
nucleoside-diphosphate kinase (ATP:dGDP) | ATP(4-) + dGDP(3-) <=> ADP(3-) + dGTP(4-) | cytosol | 2.7.4.6 | EJMNANGC_00388 or EJMNANGC_02489 | -
nucleoside-diphosphate kinase (ATP:dUDP) | ATP(4-) + dUDP(3-) <=> ADP(3-) + dUTP(4-) | cytosol | 2.7.4.6 | EJMNANGC_00388 or EJMNANGC_02489 | -
nucleoside-diphosphate kinase (ATP:dADP) | ATP(4-) + dADP(3-) <=> ADP(3-) + dATP(4-) | cytosol | 2.7.4.6 | EJMNANGC_00388 or EJMNANGC_02489 | -
adentylate kinase (ITP) | adenosine 5'-monophosphate(2-) + ITP(4-) <=> ADP(3-) + IDP(3-) | cytosol | - | EJMNANGC_00388 | -
UMP kinase | ATP(4-) + uridine 5'-monophosphate(2-) <=> ADP(3-) + UDP(3-) | cytosol | 2.7.4.14, 2.7.4.22, 2.7.4.4 | EJMNANGC_00809 or EJMNANGC_00168 | -
nucleoside-diphosphate kinase (ATP:dCDP) | ATP(4-) + dCDP(3-) <=> ADP(3-) + dCTP(4-) | cytosol | 2.7.4.6 | EJMNANGC_00388 or EJMNANGC_02489 | -
adenylate kinase | adenosine 5'-monophosphate(2-) + ATP(4-) <=> 2 ADP(3-) | cytosol | 2.7.4.3 | EJMNANGC_00388 | -
nucleoside-diphosphate kinase (ATP:UDP) | ATP(4-) + UDP(3-) <=> ADP(3-) + UTP(4-) | cytosol | 2.7.4.6 | EJMNANGC_00388 or EJMNANGC_02489 | -
nucleoside-diphosphate kinase (ATP:CDP) | ATP(4-) + CDP(3-) <=> ADP(3-) + CTP(4-) | cytosol | 2.7.4.6 | EJMNANGC_02489 or EJMNANGC_00388 | -
nucleoside-diphosphate kinase (ATP:dTDP) | ATP(4-) + dTDP(3-) <=> ADP(3-) + dTTP(4-) | cytosol | 2.7.4.6 | EJMNANGC_00388 or EJMNANGC_02489 | -
deoxyguanylate kinase (dGMP:ATP) | ATP(4-) + 2'-deoxyguanosine 5'-monophosphate(2-) <=> ADP(3-) + dGDP(3-) | cytosol | 2.7.4.12, 2.7.4.13, 2.7.4.8 | EJMNANGC_03613 | -
dTMP kinase | ATP(4-) + dTMP(2-) <=> ADP(3-) + dTDP(3-) | cytosol | 2.7.4.12, 2.7.4.13, 2.7.4.9 | EJMNANGC_00998 | -
nucleoside-diphosphate kinase (ATP:GDP) | ATP(4-) + GDP(3-) <=> ADP(3-) + GTP(4-) | cytosol | 2.7.4.6 | EJMNANGC_00388 or EJMNANGC_02489 | -
adentylate kinase (GTP) | adenosine 5'-monophosphate(2-) + GTP(4-) <=> ADP(3-) + GDP(3-) | cytosol | 2.7.4.10, 2.7.4.4 | EJMNANGC_00388 | -
cytidylate kinase (CMP) | ATP(4-) + cytidine 5'-monophosphate(2-) <=> ADP(3-) + CDP(3-) | cytosol | 2.7.4.14, 2.7.4.25 | EJMNANGC_00809 | -
cytidylate kinase (dCMP) | ATP(4-) + 2'-deoxycytosine 5'-monophosphate(2-) <=> ADP(3-) + dCDP(3-) | cytosol | 2.7.4.13, 2.7.4.14, 2.7.4.25 | EJMNANGC_00809 | -
guanylate kinase (GMP:ATP) | ATP(4-) + guanosine 5'-monophosphate(2-) <=> ADP(3-) + GDP(3-) | cytosol | 2.7.4.8 | EJMNANGC_03613 | -
deoxyadenylate kinase | ATP(4-) + 2'-deoxyadenosine 5'-monophosphate(2-) <=> ADP(3-) + dADP(3-) | cytosol | 2.7.4.11, 2.7.4.13, 2.7.4.3 | EJMNANGC_00388 | -
nucleoside-diphosphatase (GDP) | GDP(3-) + H2O => guanosine 5'-monophosphate(2-) + hydron + phosphate | cytosol | 3.6.1.42, 3.6.1.5, 3.6.1.6 | EJMNANGC_01034 or EJMNANGC_03579 | -
5'-nucleotidase (GMP) | guanosine 5'-monophosphate(2-) + H2O => guanosine + phosphate | cytosol | 3.1.3.5 | EJMNANGC_02710 or EJMNANGC_03357 or EJMNANGC_02336 or EJMNANGC_00572 | -
purine-nucleoside phosphorylase (Guanosine) | guanosine + phosphate <=> guanine + alpha-D-ribose 1-phosphate(2-) | cytosol | 2.4.2.1, 2.4.2.15 | EJMNANGC_02383 or EJMNANGC_04375 | -
guanine phosphoribosyltransferase | guanine + 5-O-phosphonato-alpha-D-ribofuranosyl diphosphate(5-) => guanosine 5'-monophosphate(2-) + diphosphate(3-) | cytosol | 2.4.2.22, 2.4.2.7, 2.4.2.8 | EJMNANGC_00121 or EJMNANGC_04410 | -
nicotinate-nucleotide adenylyltransferase | ATP(4-) + hydron + nicotinate D-ribonucleotide(2-) <=> deamido-NAD(2-) + diphosphate(3-) | cytosol | 2.7.7.1, 2.7.7.18 | EJMNANGC_00540 | -
purine-nucleoside phosphorylase (Deoxyguanosine) | 2'-deoxyguanosine + phosphate <=> 2-deoxy-alpha-D-ribose 1-phosphate(2-) + guanine | cytosol | 2.4.2.1, 2.4.2.4 | EJMNANGC_02383 or EJMNANGC_04375 | -
thymidine phosphorylase | phosphate + thymidine <=> 2-deoxy-alpha-D-ribose 1-phosphate(2-) + thymine | cytosol | 2.4.2.2, 2.4.2.4 | EJMNANGC_04373 | -
purine-nucleoside phosphorylase (Deoxyinosine) | 2'-deoxyinosine + phosphate <=> 2-deoxy-alpha-D-ribose 1-phosphate(2-) + hypoxanthine | cytosol | 2.4.2.1, 2.4.2.4 | EJMNANGC_04375 or EJMNANGC_02383 | -
hypoxanthine phosphoribosyltransferase (Hypoxanthine) | hypoxanthine + 5-O-phosphonato-alpha-D-ribofuranosyl diphosphate(5-) => IMP(2-) + diphosphate(3-) | cytosol | 2.4.2.8 | EJMNANGC_04410 or EJMNANGC_00121 | -
5'-nucleotidase (IMP) | H2O + IMP(2-) => inosine + phosphate | cytosol | 3.1.3.5, 3.1.3.99 | EJMNANGC_02710 or EJMNANGC_03357 | -
purine-nucleoside phosphorylase (Inosine) | inosine + phosphate <=> hypoxanthine + alpha-D-ribose 1-phosphate(2-) | cytosol | 2.4.2.1, 2.4.2.15 | EJMNANGC_02383 or EJMNANGC_04375 | -
hypoxanthine dehydrogenase | H2O + hypoxanthine + NAD(1-) => hydron + NADH(2-) + 7H-xanthine | cytosol | 1.17.1.4 | EJMNANGC_02833 and EJMNANGC_02834 and EJMNANGC_02835 | -
Adenosine deaminase | adenosine + H2O + hydron => inosine + ammonium | cytosol | 3.5.4.4 | EJMNANGC_01595 | -
insosine kinase | ATP(4-) + inosine => ADP(3-) + hydron + IMP(2-) | cytosol | 2.7.1.73 | EJMNANGC_00391 | -
Deoxyadenosine deaminase | 2'-deoxyadenosine + H2O + hydron => 2'-deoxyinosine + ammonium | cytosol | 3.5.4.4 | EJMNANGC_01595 | -
adenine deaminase | adenine + H2O + hydron => hypoxanthine + ammonium | cytosol | 3.5.4.2 | EJMNANGC_03631 | -
cytidine deaminase | cytidine + H2O + hydron => ammonium + uridine | cytosol | 3.5.4.5 | EJMNANGC_02114 | -
pyrimidine-nucleoside phosphorylase (uracil) | phosphate + uridine <=> alpha-D-ribose 1-phosphate(2-) + uracil | cytosol | 2.4.2.2, 2.4.2.3 | EJMNANGC_03799 | -
purine-nucleoside phosphorylase (Adenosine) | adenosine + phosphate <=> adenine + alpha-D-ribose 1-phosphate(2-) | cytosol | 2.4.2.1 | EJMNANGC_04375 | -
adenine phosphoribosyltransferase | adenine + 5-O-phosphonato-alpha-D-ribofuranosyl diphosphate(5-) => adenosine 5'-monophosphate(2-) + diphosphate(3-) | cytosol | 2.4.2.7, 2.4.2.8 | EJMNANGC_00383 | -
5'-nucleotidase (AMP) | adenosine 5'-monophosphate(2-) + H2O => adenosine + phosphate | cytosol | 3.1.3.5 | EJMNANGC_02710 or EJMNANGC_02336 or EJMNANGC_03357 or EJMNANGC_00572 | -
adenosine kinase | adenosine + ATP(4-) => ADP(3-) + adenosine 5'-monophosphate(2-) + hydron | cytosol | 2.7.1.20, 2.7.1.74 | EJMNANGC_00388 | -
AMP nucleosidase | adenosine 5'-monophosphate(2-) + H2O => adenine + D-ribofuranose 5-phosphate(2-) | cytosol | 3.2.2.4 | EJMNANGC_01952 | -
deoxycytidine deaminase | 2'-deoxycytidine + H2O + hydron => 2'-deoxyuridine + ammonium | cytosol | 3.5.4.5 | EJMNANGC_02114 | -
deoxyuridine kinase (ATP:Deoxyuridine) | ATP(4-) + 2'-deoxyuridine => ADP(3-) + dUMP(2-) + hydron | cytosol | 2.7.1.145, 2.7.1.21 | EJMNANGC_01144 | -
thymidylate synthase | dUMP(2-) + (6R)-5,10-methylenetetrahydrofolate(2-) => dihydrofolate(2-) + dTMP(2-) | cytosol | 2.1.1.45 | EJMNANGC_02793 | -
5'-nucleotidase (dTMP) | dTMP(2-) + H2O => phosphate + thymidine | cytosol | 3.1.3.35, 3.1.3.5, 3.1.3.89 | EJMNANGC_02710 or EJMNANGC_04364 or EJMNANGC_02267 or EJMNANGC_02336 | -
thymidine kinase (ATP:thymidine) | ATP(4-) + thymidine => ADP(3-) + dTMP(2-) + hydron | cytosol | 2.7.1.145, 2.7.1.21 | EJMNANGC_01144 | -
dCTP deaminase | dCTP(4-) + H2O + hydron => dUTP(4-) + ammonium | cytosol | 3.5.4.13 | EJMNANGC_02035 | -
dUTP diphosphatase | dUTP(4-) + H2O => dUMP(2-) + hydron + diphosphate(3-) | cytosol | 3.6.1.-, 3.6.1.23, 3.6.1.9 | EJMNANGC_03605 or EJMNANGC_02225 | -
5'-nucleotidase (dUMP) | dUMP(2-) + H2O => 2'-deoxyuridine + phosphate | cytosol | 3.1.3.5, 3.1.3.89 | EJMNANGC_02710 or EJMNANGC_04364 or EJMNANGC_02267 or EJMNANGC_02336 | -
Cytosine deaminase | cytosine + H2O + hydron => ammonium + uracil | cytosol | 3.5.4.1 | EJMNANGC_04624 | -
uracil phosphoribosyltransferase | 5-O-phosphonato-alpha-D-ribofuranosyl diphosphate(5-) + uracil => diphosphate(3-) + uridine 5'-monophosphate(2-) | cytosol | 2.4.2.9 | EJMNANGC_02468 | -
5'-nucleotidase (UMP) | H2O + uridine 5'-monophosphate(2-) => phosphate + uridine | cytosol | 3.1.3.5 | EJMNANGC_02710 or EJMNANGC_04364 or EJMNANGC_00572 | -
uridine kinase (GTP:Uridine) | GTP(4-) + uridine => GDP(3-) + hydron + uridine 5'-monophosphate(2-) | cytosol | 2.7.1.48 | EJMNANGC_02036 | -
Pyruvate Kinase (Anaerobic, GTP forming) | GDP(3-) + hydron + phosphonatoenolpyruvate => GTP(4-) + pyruvate | cytosol | 2.7.1.40 | EJMNANGC_01830 | -
Nucleoside triphosphate tripolyhydrolase | GTP(4-) + H2O => guanosine + triphosphate(4-) | cytosol | - | EJMNANGC_00158 | -
guanosine kinase | ATP(4-) + guanosine => ADP(3-) + guanosine 5'-monophosphate(2-) + hydron | cytosol | 2.7.1.73 | EJMNANGC_00391 | -
dihydrouracil dehydrogenase (NAD) | 5,6-dihydrouracil + NAD(1-) <=> hydron + NADH(2-) + uracil | cytosol | 1.3.1.1 | EJMNANGC_02118 and EJMNANGC_02117 | -
3-aminoacrylate hydrolase | (Z)-3-aminoacrylate + H2O + hydron => 3-oxopropanoate + ammonium | cytosol | 3.5.1.- | EJMNANGC_00910 | -
malonic semialdehyde reductase | hydron + 3-oxopropanoate + NADPH(4-) => 3-hydroxypropionate + NADP(3-) | cytosol | 1.1.1.-, 1.1.1.298 | EJMNANGC_00909 or EJMNANGC_01510 | -
Pyruvate Kinase (Anaerobic, CTP forming) | CDP(3-) + hydron + phosphonatoenolpyruvate => CTP(4-) + pyruvate | cytosol | 2.7.1.40 | EJMNANGC_01830 | -
Nucleoside triphosphate pyrophosphorylase (ctp) | CTP(4-) + H2O => cytidine 5'-monophosphate(2-) + hydron + diphosphate(3-) | cytosol | 3.6.1.65, 3.6.1.8, 3.6.1.9 | EJMNANGC_01733 or EJMNANGC_02747 | -
5'-nucleotidase (CMP) | cytidine 5'-monophosphate(2-) + H2O => cytidine + phosphate | cytosol | 3.1.3.5, 3.1.3.91 | EJMNANGC_02710 or EJMNANGC_00572 | -
cytidine kinase (ATP) | ATP(4-) + cytidine => ADP(3-) + cytidine 5'-monophosphate(2-) + hydron | cytosol | 2.7.1.213, 2.7.1.48 | EJMNANGC_02036 | -
CMP nucleosidase | cytidine 5'-monophosphate(2-) + H2O => cytosine + D-ribofuranose 5-phosphate(2-) | cytosol | 3.2.2.10 | - | -
Ap4A synthetase | 2 ATP(4-) + hydron => P(1),P(4)-bis(5'-adenosyl) tetraphosphate(4-) + diphosphate(3-) | cytosol | 2.7.7 | EJMNANGC_04106 | -
Ap4A hydrolase | P(1),P(4)-bis(5'-adenosyl) tetraphosphate(4-) + H2O => 2 ADP(3-) + 2 hydron | cytosol | 3.6.1.41 | EJMNANGC_00046 | -
Pyruvate Kinase (Anaerobic, UTP forming) | hydron + phosphonatoenolpyruvate + UDP(3-) => pyruvate + UTP(4-) | cytosol | 2.7.1.40 | EJMNANGC_01830 | -
Nucleoside triphosphate pyrophosphorylase (utp) | H2O + UTP(4-) => hydron + diphosphate(3-) + uridine 5'-monophosphate(2-) | cytosol | 3.6.1.8, 3.6.1.9 | EJMNANGC_02747 or EJMNANGC_03205 | -
Pyruvate Kinase (Anaerobic, dTTP forming) | dTDP(3-) + hydron + phosphonatoenolpyruvate => dTTP(4-) + pyruvate | cytosol | - | EJMNANGC_01830 | -
Nucleoside triphosphate pyrophosphorylase (dttp) | dTTP(4-) + H2O => dTMP(2-) + hydron + diphosphate(3-) | cytosol | 3.6.1.19, 3.6.1.9 | EJMNANGC_02747 or EJMNANGC_02225 or EJMNANGC_03205 | -
pyrimidine oxygenase | hydron + NADH(2-) + dioxygen + uracil => NAD(1-) + ureidoperacrylic acid | cytosol | - | EJMNANGC_00908 and EJMNANGC_00913 | -
xanthine dehydrogenase | H2O + NAD(1-) + 7H-xanthine => hydron + NADH(2-) + 7H-purine-2,6,8-triol | cytosol | 1.17.1.4 | EJMNANGC_02833 and EJMNANGC_02834 and EJMNANGC_02835 | -
dATP amine hydrolysis (spontaneous) | dATP(4-) + H2O + hydron => dITP(4-) + ammonium | cytosol | - | none (spontaneous) | -
Nucleoside triphosphate pyrophosphorylase (ditp) | dITP(4-) + H2O => 2'-deoxyinosine 5'-phosphate(2-) + hydron + diphosphate(3-) | cytosol | 3.6.1.-, 3.6.1.66 | EJMNANGC_02917 | -
5'-nucleotidase (dIMP) | 2'-deoxyinosine 5'-phosphate(2-) + H2O => 2'-deoxyinosine + phosphate | cytosol | - | EJMNANGC_02710 or EJMNANGC_02267 or EJMNANGC_03357 or EJMNANGC_02336 | -
ATP amine hydrolysis (spontaneous) | ATP(4-) + H2O + hydron => ITP(4-) + ammonium | cytosol | 3.5.4.17, 3.5.4.18 | none (spontaneous) | -
nucleoside-triphosphatase (ITP) | H2O + ITP(4-) => hydron + IDP(3-) + phosphate | cytosol | 3.6.1, 3.6.1.5 | EJMNANGC_04141 or EJMNANGC_04386 | -
GTP amine hydrolysis (spontaneous) | GTP(4-) + H2O + hydron => ammonium + XTP(4-) | cytosol | - | none (spontaneous) | -
nucleoside-triphosphatase (XTP) | H2O + XTP(4-) => hydron + phosphate + XDP(3-) | cytosol | 3.6.1 | EJMNANGC_04386 | -
carbamate deaminase | carbamate + 2 hydron => CO2 + ammonium | cytosol | 3.5.1.110, 4.2.1.104 | none (spontaneous) | -
nucleoside-triphosphatase (dITP) | dITP(4-) + H2O => 2'-deoxyinosine 5'-diphosphate(3-) + hydron + phosphate | cytosol | - | EJMNANGC_04386 | -
peroxyaminoacrylate reductase | NADH(2-) + (Z)-3-aminoperacrylic acid => (Z)-3-aminoacrylate + H2O + NAD(1-) | cytosol | - | EJMNANGC_00911 | -
peroxyureidoacrylate hydrolase | H2O + ureidoperacrylic acid => carbamate + hydron + (Z)-3-aminoperacrylic acid | cytosol | 3.5.1.110 | EJMNANGC_00912 | -
nucleoside-triphosphatase (CTP) | CTP(4-) + H2O => CDP(3-) + hydron + phosphate | cytosol | 3.6.1.15, 3.6.1.5 | EJMNANGC_04141 | -
nucleoside-diphosphatase (CDP) | CDP(3-) + H2O => cytidine 5'-monophosphate(2-) + hydron + phosphate | cytosol | 3.6.1.5, 3.6.1.6 | EJMNANGC_03579 | -
nucleoside-triphosphatase (GTP) | GTP(4-) + H2O => GDP(3-) + hydron + phosphate | cytosol | 3.6.1.15, 3.6.1.5, 3.6.5.1 | EJMNANGC_04141 or EJMNANGC_04341 or EJMNANGC_02692 or EJMNANGC_02884 or EJMNANGC_02145 or EJMNANGC_03554 or EJMNANGC_04153 | -
diguanylate cyclase | 2 GTP(4-) => c-di-GMP(2-) + 2 diphosphate(3-) | cytosol | - | EJMNANGC_01312 or EJMNANGC_01767 or EJMNANGC_01506 or EJMNANGC_00929 or EJMNANGC_01461 or (EJMNANGC_02037 and EJMNANGC_00301 and EJMNANGC_01926) | -
purine-nucleoside phosphorylase (Xanthosine) | phosphate + xanthosine <=> alpha-D-ribose 1-phosphate(2-) + 7H-xanthine | cytosol | 2.4.2.-, 2.4.2.1 | EJMNANGC_02383 | -
xanthine phosphoribosyltransferase | 5-O-phosphonato-alpha-D-ribofuranosyl diphosphate(5-) + 7H-xanthine => diphosphate(3-) + 5'-xanthylate(2-) | cytosol | 2.4.2.22, 2.4.2.8 | EJMNANGC_04410 | -
5'-nucleotidase (XMP) | H2O + 5'-xanthylate(2-) => phosphate + xanthosine | cytosol | 3.1.3.5 | EJMNANGC_02710 | -
Xanthosine hydrolase | H2O + xanthosine => D-ribofuranose + 7H-xanthine | cytosol | 3.2.2.1 | EJMNANGC_00027 | -
Inosine hydrolase | H2O + inosine => hypoxanthine + D-ribofuranose | cytosol | 3.2.2.1, 3.2.2.2, 3.2.2.8 | EJMNANGC_00027 | -
Nucleoside triphosphate pyrophosphorylase (dctp) | dCTP(4-) + H2O => 2'-deoxycytosine 5'-monophosphate(2-) + hydron + diphosphate(3-) | cytosol | 3.6.1.12, 3.6.1.65, 3.6.1.9 | EJMNANGC_02225 or EJMNANGC_02747 or EJMNANGC_01733 | -
5'-nucleotidase (dCMP) | 2'-deoxycytosine 5'-monophosphate(2-) + H2O => 2'-deoxycytidine + phosphate | cytosol | 3.1.3.5, 3.1.3.89 | EJMNANGC_02710 or EJMNANGC_02267 or EJMNANGC_02336 | -
nucleoside-diphosphatase (UDP) | H2O + UDP(3-) => hydron + phosphate + uridine 5'-monophosphate(2-) | cytosol | 3.1.3.2, 3.6.1.5, 3.6.1.6 | EJMNANGC_03579 | -
Nucleoside triphosphate pyrophosphorylase (datp) | dATP(4-) + H2O => 2'-deoxyadenosine 5'-monophosphate(2-) + hydron + diphosphate(3-) | cytosol | 3.6.1.19, 3.6.1.9 | EJMNANGC_01841 or EJMNANGC_02747 | -
5'-nucleotidase (dAMP) | 2'-deoxyadenosine 5'-monophosphate(2-) + H2O => 2'-deoxyadenosine + phosphate | cytosol | 3.1.3.5, 3.1.3.89 | EJMNANGC_02710 or EJMNANGC_02267 or EJMNANGC_02336 | -
Nucleoside triphosphate pyrophosphorylase (dgtp) | dGTP(4-) + H2O => 2'-deoxyguanosine 5'-monophosphate(2-) + hydron + diphosphate(3-) | cytosol | 3.6.1.-, 3.6.1.19, 3.6.1.9 | EJMNANGC_00096 or EJMNANGC_02747 | -
5'-nucleotidase (dGMP) | 2'-deoxyguanosine 5'-monophosphate(2-) + H2O => 2'-deoxyguanosine + phosphate | cytosol | 3.1.3.5, 3.1.3.89 | EJMNANGC_02710 or EJMNANGC_02267 or EJMNANGC_03357 or EJMNANGC_02336 | -
Nucleoside triphosphate tripolyhydrolase | dGTP(4-) + H2O => 2'-deoxyguanosine + triphosphate(4-) | cytosol | 3.1.5.1 | EJMNANGC_00158 | -
Nucleoside triphosphate pyrophosphorylase (atp) | ATP(4-) + H2O => adenosine 5'-monophosphate(2-) + hydron + diphosphate(3-) | cytosol | 3.6.1.8, 3.6.1.9 | EJMNANGC_02747 or EJMNANGC_00804 | -
adenylate cyclase | ATP(4-) => 3',5'-cyclic AMP(1-) + diphosphate(3-) | cytosol | 4.6.1.1 | EJMNANGC_03775 | -
3',5'-cyclic-nucleotide phosphodiesterase | 3',5'-cyclic AMP(1-) + H2O => adenosine 5'-monophosphate(2-) + hydron | cytosol | 3.1.4.17, 3.1.4.53 | EJMNANGC_01460 or EJMNANGC_02993 | -
Gp4G hydrolase | P(1),P(4)-bis(5'-guanosyl) tetraphosphate(4-) + H2O => 2 GDP(3-) + 2 hydron | cytosol | - | EJMNANGC_00046 | -
nucleoside-triphosphatase (GTP) (periplasm) | GTP(4-) + H2O => GDP(3-) + hydron + phosphate | periplasm | 3.6.1.15, 3.6.1.5, 3.6.5.1 | EJMNANGC_00881 | -
5'-nucleotidase (dGMP) | 2'-deoxyguanosine 5'-monophosphate(2-) + H2O => 2'-deoxyguanosine + phosphate | periplasm | 3.1.3.5, 3.1.3.89 | EJMNANGC_04029 or EJMNANGC_00394 | -
2',3'-cyclic-nucleotide phosphodiesterase (UMP) (periplasm) | 2',3'-cyclic UMP(1-) + H2O => 3'-UMP(2-) + hydron | periplasm | 3.1.4.16 | EJMNANGC_04196 | -
3'-nucleotidase (UMP) (periplasm) | 3'-UMP(2-) + H2O => phosphate + uridine | periplasm | 3.1.3.6 | EJMNANGC_04196 or EJMNANGC_00299 | -
2',3'-cyclic-nucleotide phosphodiesterase (CMP) (periplasm) | 2',3'-cyclic CMP(1-) + H2O => 3'-CMP(2-) + hydron | periplasm | 3.1.4.16 | EJMNANGC_04196 | -
3'-nucleotidase (CMP) (periplasm) | 3'-CMP(2-) + H2O => cytidine + phosphate | periplasm | 3.1.3.6 | EJMNANGC_04196 or EJMNANGC_00299 or EJMNANGC_00299 | -
2',3'-cyclic-nucleotide phosphodiesterase (GMP) (periplasm) | 2',3'-cyclic GMP(1-) + H2O => guanosine 3'-monophosphate(2-) + hydron | periplasm | 3.1.4.16 | EJMNANGC_04196 | -
3'-nucleotidase (GMP) (periplasm) | guanosine 3'-monophosphate(2-) + H2O => guanosine + phosphate | periplasm | 3.1.3.6 | EJMNANGC_04196 or EJMNANGC_00299 | -
5'-nucleotidase (XMP) | H2O + 5'-xanthylate(2-) => phosphate + xanthosine | periplasm | 3.1.3.5 | EJMNANGC_04029 or EJMNANGC_00394 | -
5'-nucleotidase (dUMP) | dUMP(2-) + H2O => 2'-deoxyuridine + phosphate | periplasm | 3.1.3.5, 3.1.3.89 | EJMNANGC_00394 or EJMNANGC_04029 | -
5'-nucleotidase (UMP) | H2O + uridine 5'-monophosphate(2-) => phosphate + uridine | periplasm | 3.1.3.5 | EJMNANGC_04029 or EJMNANGC_00394 or EJMNANGC_00299 | -
5'-nucleotidase (dCMP) | 2'-deoxycytosine 5'-monophosphate(2-) + H2O => 2'-deoxycytidine + phosphate | periplasm | 3.1.3.5, 3.1.3.89 | EJMNANGC_00394 or EJMNANGC_04029 | -
5'-nucleotidase (CMP) | cytidine 5'-monophosphate(2-) + H2O => cytidine + phosphate | periplasm | 3.1.3.5, 3.1.3.91 | EJMNANGC_00394 or EJMNANGC_04029 or EJMNANGC_00299 | -
5'-nucleotidase (dTMP) | dTMP(2-) + H2O => phosphate + thymidine | periplasm | 3.1.3.35, 3.1.3.5, 3.1.3.89 | EJMNANGC_04029 or EJMNANGC_00394 | -
5'-nucleotidase (dAMP) | 2'-deoxyadenosine 5'-monophosphate(2-) + H2O => 2'-deoxyadenosine + phosphate | periplasm | 3.1.3.5, 3.1.3.89 | EJMNANGC_00394 or EJMNANGC_04029 | -
5'-nucleotidase (AMP) | adenosine 5'-monophosphate(2-) + H2O => adenosine + phosphate | periplasm | 3.1.3.5 | EJMNANGC_00394 or EJMNANGC_04029 or EJMNANGC_00299 | -
5'-nucleotidase (GMP) | guanosine 5'-monophosphate(2-) + H2O => guanosine + phosphate | periplasm | 3.1.3.5 | EJMNANGC_00394 or EJMNANGC_04029 or EJMNANGC_00299 | -
5'-nucleotidase (dIMP) (periplasm) | 2'-deoxyinosine 5'-phosphate(2-) + H2O => 2'-deoxyinosine + phosphate | periplasm | - | EJMNANGC_00394 or EJMNANGC_04029 | -
2',3'-cyclic-nucleotide phosphodiesterase (AMP) (periplasm) | 2',3'-cyclic AMP(1-) + H2O => 3'-AMP(2-) + hydron | periplasm | 3.1.4.16 | EJMNANGC_04196 | -
3'-nucleotidase (AMP) (periplasm) | 3'-AMP(2-) + H2O => adenosine + phosphate | periplasm | 3.1.3.6 | EJMNANGC_04196 or EJMNANGC_00299 | -
5'-nucleotidase (IMP) | H2O + IMP(2-) => inosine + phosphate | periplasm | 3.1.3.5, 3.1.3.99 | EJMNANGC_00394 or EJMNANGC_04029 | -
3',5'-cyclic-nucleotide phosphodiesterase | 3',5'-cyclic GMP(1-) + H2O => guanosine 5'-monophosphate(2-) + hydron | cytosol | 3.1.4.17, 3.1.4.35 | EJMNANGC_01460 | -
linear diguanylate phosphodiesterase | pGpG(3-) + H2O => 2 guanosine 5'-monophosphate(2-) + hydron | cytosol | - | EJMNANGC_01255 | -

Genes: EJMNANGC_04410, EJMNANGC_00121, EJMNANGC_00388, EJMNANGC_02489, EJMNANGC_03799, EJMNANGC_01034, EJMNANGC_03579, EJMNANGC_04373, EJMNANGC_00096, EJMNANGC_02747, EJMNANGC_02036, EJMNANGC_00158, EJMNANGC_04375, EJMNANGC_02383, EJMNANGC_02793, EJMNANGC_01144, EJMNANGC_00391, EJMNANGC_02710, EJMNANGC_04364, EJMNANGC_00572, EJMNANGC_02267, EJMNANGC_02336, EJMNANGC_00809, EJMNANGC_00168, EJMNANGC_02468, EJMNANGC_03357, EJMNANGC_00383, EJMNANGC_01595, EJMNANGC_03631, EJMNANGC_03613, EJMNANGC_00998, EJMNANGC_01952, EJMNANGC_02225, EJMNANGC_01733, EJMNANGC_00804, EJMNANGC_03205, EJMNANGC_02114, EJMNANGC_02035, EJMNANGC_04624, EJMNANGC_00540, EJMNANGC_00046, EJMNANGC_03775, EJMNANGC_04141, EJMNANGC_04341, EJMNANGC_02692, EJMNANGC_02884, EJMNANGC_02145, EJMNANGC_03554, EJMNANGC_04153, EJMNANGC_00881, EJMNANGC_04029, EJMNANGC_00394, EJMNANGC_04196, EJMNANGC_00299, EJMNANGC_02917, EJMNANGC_00027, EJMNANGC_01841, EJMNANGC_02833, EJMNANGC_02834, EJMNANGC_02835, EJMNANGC_03605, EJMNANGC_01460, EJMNANGC_02993, EJMNANGC_04386, EJMNANGC_02118, EJMNANGC_02117, EJMNANGC_01312, EJMNANGC_01767, EJMNANGC_01506, EJMNANGC_00929, EJMNANGC_01461, EJMNANGC_02037, EJMNANGC_00301, EJMNANGC_01926, EJMNANGC_00910, EJMNANGC_01255, EJMNANGC_00909, EJMNANGC_01510, EJMNANGC_01830, EJMNANGC_00912, EJMNANGC_04106, EJMNANGC_00911, EJMNANGC_00908, EJMNANGC_00913

Subsystem: Nucleotide Salvage Pathway